One subsystem of Path2Models BMID000000140450, a genome-scale metabolic model of Mycobacterium tuberculosis (strain KZN 1435 / MDR): 27 reactions and 57 genes.
The model assigns no subsystems; reactions are grouped by the KEGG pathway of their KEGG reaction, so a group may be only a fragment of its pathway. Arrows are two-way because the pipeline did not curate directions.

reaction | equation | compartment | EC | gene rule | PMID
isocitrate hydro-lyase (cis-aconitate-forming) | H2O + cis-aconitate(3-) <-> isocitrate(3-) | intracellular | 4.2.1.3 | TBMG_02506 | -
isocitrate glyoxylate-lyase (succinate-forming) | isocitrate(3-) <-> succinate(2-) + glyoxylate | intracellular | 4.1.3.1 | TBMG_00469 or TBMG_02076 or TBMG_02077 | -
acetyl-CoA:glyoxylate C-acetyltransferase (thioester-hydrolysing, carboxymethyl-forming) | H2O + acetyl-CoA(4-) + glyoxylate <-> H(+) + CoA + (S)-malate | intracellular | 2.3.3.9, 4.1.3.2 | TBMG_02157 or MetaCyc_GH8E_2233_MONOMER | -
(S)-malate:NAD+ oxidoreductase | H(+) + NADH(2-) + oxaloacetate <-> NAD(+) + (S)-malate | intracellular | 1.1.1.299, 1.1.1.37, 1.1.1.38 | TBMG_02741 | -
glycine synthase | glycine + (6S)-5,6,7,8-tetrahydrofolate + NAD(+) <-> NADH(2-) + CO(2) + NH4(+) + (6R)-5,10-methylenetetrahydrofolate | intracellular | 1.4.4.2, 1.8.1.4, 2.1.2.10 | TBMG_02167 or TBMG_01770 or MetaCyc_GH8E_1837_MONOMER | -
oxalyl-CoA carboxy-lyase (formyl-CoA-forming) | H(+) + oxalyl-CoA(5-) <-> CO(2) + formyl-CoA(4-) | intracellular | 4.1.1.8 | TBMG_00119 | -
Formate:NAD+ oxidoreductase | formate + NAD(+) <-> NADH(2-) + CO(2) | intracellular | 1.2.1.2 | MetaCyc_GH8E_90_MONOMER | -
Glycolate:NAD+ oxidoreductase | H(+) + NADH(2-) + glyoxylate <-> glycolate + NAD(+) | intracellular | 1.1.1.26, 1.1.1.29, 1.1.1.79 | TBMG_02724 | -
Glycolate:oxygen 2-oxidoreductase | hydrogen peroxide + glyoxylate <-> glycolate + dioxygen | intracellular | 1.1.3.-, 1.1.3.15 | TBMG_02724 | -
glycolate:NADP+ oxidoreductase | H(+) + NADPH + glyoxylate <-> glycolate + NADP(+) | intracellular | 1.1.1.26, 1.1.1.79 | TBMG_02724 | -
glycolate:acceptor 2-oxidoreductase | AH2 + glyoxylate <-> glycolate + an oxidized electron acceptor | intracellular | 1.1.99.14 | TBMG_02724 | -
Glyoxylate:NADP+ oxidoreductase (CoA-oxalylating) | H(+) + NADPH + oxalyl-CoA(5-) <-> CoA + NADP(+) + glyoxylate | intracellular | 1.2.1.17 | - | -
Glycine:2-oxoglutarate aminotransferase | 2-oxoglutarate + glycine <-> glyoxylate + L-glutamate | intracellular | 2.6.1.4, 2.6.1.44 | TBMG_02087 | -
L-Glutamate:ammonia ligase (ADP-forming) | H(+) + L-glutamine zwitterion + ADP + phosphate <-> NH4(+) + ATP + L-glutamate | intracellular | 6.3.1.2 | TBMG_01110 or TBMG_01758 or TBMG_01760 or TBMG_02116 or MetaCyc_GH8E_1153_MONOMER or MetaCyc_GH8E_1825_MONOMER or MetaCyc_GH8E_1827_MONOMER or MetaCyc_GH8E_2192_MONOMER | -
L-glutamate:ferredoxin oxidoreductase (transaminating) | 2 H(+) + 2 reduced ferredoxin + 2-oxoglutarate + L-glutamine zwitterion <-> 2 oxidized ferredoxin + 2 L-glutamate | intracellular | 1.4.7.1 | MetaCyc_GH8E_4042_MONOMER or MetaCyc_GH8E_4043_MONOMER | -
L-Serine:glyoxylate aminotransferase | L-serine + glyoxylate <-> glycine + 3-hydroxypyruvate | intracellular | 2.6.1.45 | TBMG_00070 or TBMG_02891 | -
5,10-Methylenetetrahydrofolate:glycine hydroxymethyltransferase | (6R)-5,10-methylenetetrahydrofolate + H2O + glycine <-> L-serine + (6S)-5,6,7,8-tetrahydrofolate | intracellular | 2.1.2.1 | TBMG_00070 or TBMG_02891 or TBMG_01770 or MetaCyc_GH8E_75_MONOMER or MetaCyc_GH8E_2989_MONOMER | -
10-Formyltetrahydrofolate amidohydrolase | H2O + 10-formyltetrahydrofolate(2-) <-> H(+) + formate + (6S)-5,6,7,8-tetrahydrofolate | intracellular | 3.5.1.10 | TBMG_01007 or MetaCyc_GH8E_1047_MONOMER | -
D-Ribulose 1,5-bisphosphate oxygenase | 2 H(+) + 3-phospho-D-glycerate + 2-phosphonatoglycolate(3-) <-> D-ribulose 1,5-bisphosphate(4-) + dioxygen | intracellular | 4.1.1.-, 4.1.1.39 | TBMG_01210 or TBMG_01927 | -
hydrogen-peroxide:hydrogen-peroxide oxidoreductase | 2 H2O + dioxygen <-> 2 hydrogen peroxide | intracellular | 1.11.1.21, 1.11.1.6 | MetaCyc_GH8E_2159_MONOMER | -
citrate hydro-lyase (cis-aconitate-forming) | H2O + cis-aconitate(3-) <-> citrate | intracellular | 4.2.1.3, 4.2.1.4 | TBMG_02506 or MetaCyc_GH8E_2591_MONOMER | -
acetyl-CoA:oxaloacetate C-acetyltransferase (thioester-hydrolysing) | H2O + acetyl-CoA(4-) + oxaloacetate <-> H(+) + CoA + citrate | intracellular | 2.3.3.1, 2.3.3.3, 4.1.3.7 | TBMG_02851 or TBMG_03092 or TBMG_03099 or TBMG_00892 or TBMG_01473 or MetaCyc_GH8E_2949_MONOMER or MetaCyc_GH8E_3204_MONOMER or MetaCyc_GH8E_3212_MONOMER | -
Acetyl-CoA:acetyl-CoA C-acetyltransferase | CoA + acetoacetyl-CoA(4-) <-> 2 acetyl-CoA(4-) | intracellular | 2.3.1.16, 2.3.1.9 | TBMG_00245 or TBMG_02127 or TBMG_02656 or TBMG_02847 or TBMG_02913 or TBMG_03075 or TBMG_03131 or TBMG_03562 or TBMG_03585 or TBMG_03595 | -
ATP:(R)-glycerate 3-phosphotransferase | H(+) + 3-phospho-D-glycerate + ADP <-> D-glycerate + ATP | intracellular | 2.7.1.31 | TBMG_01776 | -
(R)-Methylmalonyl-CoA CoA-carbonylmutase | succinyl-CoA(5-) <-> (R)-methylmalonyl-CoA(5-) | intracellular | 5.4.99.2 | TBMG_02487 or TBMG_02488 | -
Propanoyl-CoA:carbon-dioxide ligase (ADP-forming) | H(+) + (S)-methylmalonyl-CoA(5-) + ADP + phosphate <-> ATP + bicarbonate + propionyl-CoA(4-) | intracellular | 6.4.1.3 | TBMG_03015 or TBMG_03328 | -
(3R)-3-Hydroxybutanoyl-CoA hydro-lyase | H2O + crotonoyl-CoA(4-) <-> (R)-3-hydroxybutanoyl-CoA(4-) | intracellular | 1.1.1.36, 4.2.1.55 | - | -

Genes: TBMG_02506, MetaCyc_GH8E_2591_MONOMER, TBMG_02851, TBMG_03092, TBMG_03099, TBMG_00892, TBMG_01473, MetaCyc_GH8E_2949_MONOMER, MetaCyc_GH8E_3204_MONOMER, MetaCyc_GH8E_3212_MONOMER, TBMG_02741, TBMG_00245, TBMG_02127, TBMG_02656, TBMG_02847, TBMG_02913, TBMG_03075, TBMG_03131, TBMG_03562, TBMG_03585, TBMG_03595, TBMG_01110, TBMG_01758, TBMG_01760, TBMG_02116, MetaCyc_GH8E_1153_MONOMER, MetaCyc_GH8E_1825_MONOMER, MetaCyc_GH8E_1827_MONOMER, MetaCyc_GH8E_2192_MONOMER, TBMG_01776, TBMG_00070, TBMG_02891, TBMG_01770, MetaCyc_GH8E_75_MONOMER, MetaCyc_GH8E_2989_MONOMER, TBMG_02487, TBMG_02488, TBMG_03015, TBMG_03328, TBMG_02157, MetaCyc_GH8E_2233_MONOMER, TBMG_00469, TBMG_02076, TBMG_02077, TBMG_01007, MetaCyc_GH8E_1047_MONOMER, TBMG_00119, TBMG_02724, TBMG_02167, MetaCyc_GH8E_1837_MONOMER, TBMG_02087, TBMG_01210, TBMG_01927, MetaCyc_GH8E_2159_MONOMER, MetaCyc_GH8E_4042_MONOMER, MetaCyc_GH8E_4043_MONOMER, MetaCyc_GH8E_90_MONOMER

Subsystem: Glyoxylate and dicarboxylate metabolism